C5-Branched dibasic acid metabolism in Streptomyces sp. SirexAA-E
Subsystem of Path2Models BMID000000141675, a genome-scale metabolic model of Streptomyces sp. SirexAA-E. It holds 7 reactions and 12 genes.
The model assigns no subsystems; reactions are grouped by the KEGG pathway of their KEGG reaction, so a group may be only a fragment of its pathway. Arrows are two-way because the pipeline did not curate directions.

reaction | equation | compartment | EC | gene rule | PMID
MNXR15483_i: R03898 | H2O + citraconate(2-) <-> D-erythro-3-methylmalate(2-) | intracellular | 4.2.1.35 | SACTE_4772 or SACTE_4773 | -
MNXR14719_i: (2R,3S)-3-methylmalate:NAD+ oxidoreductase | NADH(2-) + CO(2) + 2-oxobutanoate <-> D-erythro-3-methylmalate(2-) + NAD(+) | intracellular | 1.1.1.85, 1.1.1.n5 | SACTE_4727 | -
MNXR7636_i: (R)-2-Methylmalate hydro-lyase | H2O + citraconate(2-) <-> D-citramalate(2-) | intracellular | 4.2.1.35 | SACTE_4772 or SACTE_4773 | -
MNXR392_i: pyruvate:pyruvate acetaldehydetransferase (decarboxylating) | H(+) + 2 pyruvate <-> CO(2) + 2-acetyllactate | intracellular | 2.2.1.6, 4.1.3.18 | SACTE_2237 or SACTE_4712 or SACTE_4713 or SACTE_6069 or MetaCyc_GHMW_4789_MONOMER | -
MNXR7097_i: 4-hydroxy-4-methyl-2-oxoglutarate pyruvate-lyase (pyruvate-forming) | 2 pyruvate <-> 4-hydroxy-4-methyl-2-oxoglutarate(2-) | intracellular | 4.1.3.17 | SACTE_0141 | -
MNXR3139_i: Itaconate:CoA ligase (ADP-forming) | CoA + itaconate(2-) + ATP <-> itaconyl-CoA(5-) + ADP + phosphate | intracellular | 6.2.1.5 | SACTE_4072 or SACTE_4073 | -
MNXR32815_i: L-threo-3-Methylaspartate carboxy-aminomethylmutase | L-glutamate <-> threo-3-methyl-L-aspartate(1-) | intracellular | 5.4.99.1 | MetaCyc_GHMW_5657_MONOMER | -

Genes: SACTE_4772, SACTE_4773, SACTE_4727, SACTE_2237, SACTE_4712, SACTE_4713, SACTE_6069, MetaCyc_GHMW_4789_MONOMER, SACTE_0141, SACTE_4072, SACTE_4073, MetaCyc_GHMW_5657_MONOMER